AGORA2 Bacillus cereus BMG1 7, a genome-scale metabolic model of Bacillus cereus BMG1 7: subsystems with one or two reactions

D-Arginine and D-ornithine metabolism
- 2-Oxocarboxylate + D-arginine <-> 5-Guanidino-2-oxopentanoate + D-Amino acid + proton in the cytosol. D-Arginine:2-oxoglutarate aminotransferase, encoded by WP_000648368.1 or WP_000312924.1.
- 2-Oxocarboxylate + D-ornithinium(1+) <-> 5-amino-2-oxopentanoic acid + D-Amino acid + proton in the cytosol. D-Ornithine:2-oxoglutarate aminotransferase, encoded by WP_000648368.1 or WP_000312924.1.

Toluene degradation
- (Hydroxymethylphenyl)succinyl-CoA + Nicotinamide adenine dinucleotide <-> Benzoylsuccinyl-CoA + proton + Nicotinamide adenine dinucleotide - reduced in the cytosol. (3S)-3-Hydroxyacyl-CoA:NAD+ oxidoreductase, encoded by IES_RS00750 or WP_000486378.1.
- 4-Methylmuconolactone <-> 3-Methylmuconolactone in the cytosol. 4-Carboxymethyl-4-methylbut-2-en-1,4-olide methylmutase, encoded by WP_000839364.1.

Carbon fixation pathways in prokaryotes
- 3-hydroxypropanoyl-CoA(4-) <-> Water + acryloyl-CoA(4-) in the cytosol. 3-Hydroxypropionyl-CoA hydro-lyase, encoded by WP_000025015.1 or WP_000914181.1 or IES_RS03625 or WP_000911292.1 or WP_000454180.1 or WP_000776359.1.
- 3-hydroxypropanoyl-CoA(4-) + ADP + hydrogenphosphate <-> 3-hydroxypropionate + ATP + Coenzyme A in the cytosol. 3-Hydroxypropionyl-CoA Synthatase, encoded by WP_000139774.1 or IES_RS29155.

Glycine, serine and threonine metabolism
- 2-Aminobut-2-enoate + Water <-> 2-Oxobutanoate + Ammonium in the cytosol. 2-Aminobut-2-enoate aminohydrolase (spontaneous), encoded by WP_001046617.1.

Tropane, piperidine and pyridine alkaloid biosynthesis
- Acetyl-CoA + Pseudotropine <-> Acetylpseudotropine + Coenzyme A in the cytosol. acetyl-CoA:pseudotropine O-acetyltransferase, encoded by WP_000764671.1 or IES_RS05380.
- Acyl coenzyme A + Pseudotropine <-> Coenzyme A + proton + O-Acylpseudotropine in the cytosol. acyl-CoA:pseudotropine O-acyltransferase, encoded by IES_RS05380 or WP_000764671.1.

Phosphonate and phosphinate metabolism
- (2-Aminoethyl)phosphonate + Pyruvate -> L-alanine + Phosphonoacetaldehyde in the cytosol. 2 aminoethylphosphonate pyruvate transaminase (EC 2.6.1.37), encoded by IES_RS19090.

Indole alkaloid biosynthesis
- 17-O-Acetylnorajmaline + Nicotinamide adenine dinucleotide phosphate <-> 1,2-Dihydrovomilenine + 2 proton + Nicotinamide adenine dinucleotide phosphate - reduced in the cytosol. 17-O-acetylnorajmaline:NADP+ oxidoreductase, encoded by WP_000282595.1 or WP_000283355.1.

Atrazine degradation
- Biuret + Water <-> Allophanate + Ammonium in the cytosol. biuret amidohydrolase, encoded by IES_RS06440 or WP_000279455.1 or IES_RS06970 or WP_000957048.1.
- Biuret + Water + proton <-> Carbon dioxide + Ammonium + Urea in the cytosol. Biuret amidohydrolase, encoded by WP_000957048.1 or IES_RS06970 or IES_RS06440 or WP_000279455.1.

C5-branched dibasic acid metabolism
- (3S)-Citryl-CoA <-> Acetyl-CoA + proton + Oxaloacetate in the cytosol. (3S)-citryl-CoA oxaloacetate-lyase (acetyl-CoA-forming), encoded by IES_RS23840.

Oxidative phosphorylation
- 4 proton [cytosol] + 0.5 O2 [cytosol] + Ubiquinol-8 [cytosol] -> Water [cytosol] + 4 proton [extracellular space] + Ubiquinone-8 [cytosol]. Cytochrome Cbb3 oxidase (Ubiquinol) (EC 1.10.3.10), encoded by 1053196.3.1299_5.peg or 1053196.3.1300_6.peg or 1053196.3.1301_7.peg or 1053196.3.1302_8.peg.
- Water + Diphosphate -> proton + 2 hydrogenphosphate in the cytosol. Inorganic Diphosphatase (EC 3.6.1.1), encoded by IES_RS21705 or WP_000416865.1.

Nicotine degradation
- 2,3-Dimethylmalate <-> Propionate + Pyruvate in the cytosol. 2,3-Dimethylmalate pyruvate-lyase, encoded by WP_000963884.1.

tRNA Charging
- L-Glutamyl-tRNA(Glu) + proton + Nicotinamide adenine dinucleotide phosphate - reduced -> L-Glutamate 1-semialdehyde + Nicotinamide adenine dinucleotide phosphate + tRNA (Glu) in the cytosol. glutamyl-tRNA reductase (EC 1.2.1.70), encoded by WP_000547867.1 or IES_RS03850.
- ATP + L-glutamate + tRNA (Glu) -> AMP + L-Glutamyl-tRNA(Glu) + Diphosphate in the cytosol. Glutamyl-tRNA synthetase (EC 6.1.1.17), encoded by IES_RS12435.

Glycosphingolipid metabolism
- gibberellin A1(1-) + Water -> GA2 + D-Galactose in the cytosol. Beta-Galactosidase (EC 3.2.1.23), encoded by IES_RS20940 or IES_RS20950 or IES_RS31790 or IES_RS13520 or IES_RS14915 or IES_RS13530 or IES_RS14925 or IES_RS14530.

Arachidonic acid metabolism
- 5(S)-HPETE(1-) + 2 Reduced glutathione -> 5(S)-HETE + Oxidized glutathione + Water in the cytosol. Glutathione Peroxidase (EC 1.11.1.9), encoded by WP_000219434.1.

Ubiquinone synthesis
- Protein C-Terminal S-Farnesyl-L-Cysteine + S-Adenosyl-L-methionine -> Protein C-Terminal S-Farnesyl-L-Cysteine Methyl Ester + S-Adenosyl-L-homocysteine + proton in the cytosol. S-Adenosyl-L-Methionine:Protein-C-Terminal-S-Farnesyl-L-Cysteine O-Methyltransferase (EC 2.1.1.100), encoded by WP_000389102.1.

Biosynthesis of siderophore group nonribosomal peptides
- Water + Isochorismate -> 2,3-Dihydro-2,3-dihydroxybenzoate + Pyruvate in the cytosol. isochorismatase (EC 3.3.2.1), encoded by WP_000844915.1 or WP_001007254.1 or WP_000798712.1 or WP_000816762.1 or IES_RS22335 or WP_000806320.1 or WP_000184437.1 or IES_RS17735 or IES_RS04900 or WP_000709540.1 or IES_RS22340 or IES_RS14385.
- Isochorismate -> Pyruvate + Salicylic acid, o-Hydroxybenzoic acid in the cytosol. Isochorismate pyruvate-lyase (salicylate-forming) (EC 4.1.99.-), encoded by WP_001039641.1 or IES_RS32190.

Taurine and hypotaurine metabolism
- L-cysteate(1-) + proton -> Carbon dioxide + Taurine in the cytosol. 3-Sulfoalanine Carboxy-Lyase (EC 4.1.1.15, 4.1.1.29), encoded by IES_RS06500 or WP_000084904.1 or WP_001075296.1.
- L-arginine + Taurine <-> Ornithine + Taurocyamine in the cytosol. L-arginine:taurine amidinotransferase, encoded by IES_RS10830 or IES_RS09485 or WP_000667676.1.

Histone phosphorylation
- Protein serine <-> [Protein]-D-serine in the cytosol. [Protein]-L-serine epimerase, encoded by WP_001999156.1 or IES_RS03755 or IES_RS26650 or WP_000774010.1.
- ATP + Protein histidine -> ADP + proton + Protein N-pros-phosphohistidine in the cytosol. ATP:protein-L-histidine N(pi)-phosphotransferase, encoded by IES_RS03040 or WP_000034575.1.

Limonene and pinene degradation
- cis-2-Methyl-5-isopropylhexa-2,5-dienal + Water + Nicotinamide adenine dinucleotide <-> cis-2-Methyl-5-isopropylhexa-2,5-dienoic acid + 2 proton + Nicotinamide adenine dinucleotide - reduced in the cytosol. cis-2-Methyl-5-isopropylhexa-2,5-dienal dehydrogenase, encoded by WP_000414843.1 or WP_000726549.1 or IES_RS07315 or IES_RS28830.
- Water + Nicotinamide adenine dinucleotide + trans-2-Methyl-5-isopropylhexa-2,5-dienal <-> 2 proton + Nicotinamide adenine dinucleotide - reduced + trans-2-Methyl-5-isopropylhexa-2,5-dienoic acid in the cytosol. trans-2-Methyl-5-isopropylhexa-2,5-dienal dehydrogenase, encoded by IES_RS28830 or WP_000414843.1 or WP_000726549.1 or IES_RS07315.

Primary amine metabolism
- Water + N-Methyl-2-oxoglutaramate <-> 2-Oxoglutarate + methylammonium in the cytosol. N-Methyl-2-oxoglutaramate methylamidohydrolase, encoded by WP_000350341.1 or WP_000405394.1 or WP_000875322.1.

Naphthalene degradation
- 2-Methylnaphthalene + Fumarate -> Naphthyl-2-methyl-succinic acid in the cytosol. Spore photoproduct lyase (EC 4.1.99.-), encoded by IES_RS32190 or WP_001039641.1.
- Naphthyl-2-methyl-succinic acid + Succinyl-CoA <-> Naphthyl-2-methyl-succinyl-CoA + Succinate in the cytosol. Acetyl-CoA:acetoacetyl-CoA transferase, alpha subunit (EC 2.8.3.8) (EC 2.8.3.-), encoded by IES_RS29385 and IES_RS29390.

Cyanoamino acid metabolism
- (Z)-Phenylacetaldehyde oxime <-> Benzyl cyanide + Water in the cytosol. (Z)-phenylacetaldehyde-oxime hydro-lyase, encoded by IES_RS11660 or WP_021727885.1 or IES_RS13075 or WP_000390616.1.

Aminophosphonate metabolism
- Water + Phosphonoacetaldehyde -> Acetaldehyde + hydrogenphosphate in the cytosol. phosphonoacetaldehyde hydrolase (EC 3.11.1.1), encoded by IES_RS19095 or WP_000687366.1.

Lipoate metabolism
- ATP + Lipoate <-> lipoyl-AMP(1-) + Diphosphate in the cytosol. RE1944 (EC 2.3.1.65), encoded by IES_RS27955.

Carbon fixation in photosynthetic organisms
- Water + Sedoheptulose 1,7-bisphosphate -> hydrogenphosphate + Sedoheptulose 7-phosphate in the cytosol. Sedoheptulose 1,7-bisphosphate 1-phosphohydrolase, encoded by WP_000861846.1.

Others
- ATP + Dephospho-CoA + proton <-> Adenine + 2-(5-triphosphoribosyl)-3-dephospho-CoA in the cytosol. triphosphoribosyl-dephospho-CoA synthase, encoded by IES_RS06855 or IES_RS25110 or WP_000517539.1.
- Water + Peptide-L-methionine + Oxidized thioredoxin <-> Peptide-L-methionine (R)-S-oxide + Reduced thioredoxin in the cytosol. Peptide-methionine thioredoxin-disulfide S-oxidoreductase, encoded by IES_RS24480.